Pathway: Vitamin B6 metabolism - Rhodothermus marinus SG0.5JP17-172
KEGG pathway rmg00750
Organism: Rhodothermus marinus SG0.5JP17-172 (Prokaryotes > Bacteria > Rhodothermota > Rhodothermus)
Projected from a reference pathway through KEGG orthologs, so not all of it need apply to this organism.
Class: Metabolism > Metabolism of cofactors and vitamins

[Pyridoxal phosphate biosynthesis, erythrose-4P => pyridoxal-P (module M00124, partly present)]
(1) D-Erythrose 4-phosphate <=> 4-Phospho-D-erythronate. Reaction R01825. No gene is listed for this step.
(2) 4-Phospho-D-erythronate <=> 2-Oxo-3-hydroxy-4-phosphobutanoate. 4-Phospho-D-erythronate + NAD+ <=> 2-Oxo-3-hydroxy-4-phosphobutanoate + NADH + H+ (R04210, EC 1.1.1.290). Catalysed by erythronate-4-phosphate dehydrogenase: Rhom172_0233.
(3) 2-Oxo-3-hydroxy-4-phosphobutanoate <=> O-Phospho-4-hydroxy-L-threonine. O-Phospho-4-hydroxy-L-threonine + 2-Oxoglutarate <=> 2-Oxo-3-hydroxy-4-phosphobutanoate + L-Glutamate (R05085, EC 2.6.1.52). Catalysed by phosphoserine aminotransferase: Rhom172_0701.
(4) O-Phospho-4-hydroxy-L-threonine => 2-Amino-3-oxo-4-phosphonooxybutyrate. Reaction R05681. No gene is listed for this step.
(5) 2-Amino-3-oxo-4-phosphonooxybutyrate => 3-Amino-2-oxopropyl phosphate. Reaction R07406. No gene is listed for this step.
(6) 3-Amino-2-oxopropyl phosphate => Pyridoxine phosphate. 3-Amino-2-oxopropyl phosphate + 1-Deoxy-D-xylulose 5-phosphate <=> Pyridoxine phosphate + Orthophosphate + 2 H2O (R05838, EC 2.6.99.2). Catalysed by pyridoxine 5-phosphate synthase: Rhom172_0235.
(7) Pyridoxine phosphate => Pyridoxal phosphate. Pyridoxine phosphate + Oxygen <=> Hydrogen peroxide + Pyridoxal phosphate (R00278, EC 1.4.3.5). Catalysed by pyridoxamine 5'-phosphate oxidase: Rhom172_0168.

[Further reactions]
  O-Phospho-4-hydroxy-L-threonine => 4-Hydroxy-L-threonine. O-Phospho-4-hydroxy-L-threonine + H2O <=> 4-Hydroxy-L-threonine + Orthophosphate (R05086, EC 4.2.3.1). Catalysed by threonine synthase: Rhom172_1307.
  Pyridoxine <=> Pyridoxal. Pyridoxine + Oxygen <=> Pyridoxal + Hydrogen peroxide (R01711, EC 1.4.3.5). Catalysed by pyridoxamine 5'-phosphate oxidase: Rhom172_0168.
  Pyridoxamine phosphate => Pyridoxal phosphate. Pyridoxamine phosphate + H2O + Oxygen <=> Pyridoxal phosphate + Ammonia + Hydrogen peroxide (R00277, EC 1.4.3.5). Catalysed by pyridoxamine 5'-phosphate oxidase: Rhom172_0168.
  Pyridoxamine <=> Pyridoxal. Pyridoxamine + H2O + Oxygen <=> Pyridoxal + Ammonia + Hydrogen peroxide (R01710, EC 1.4.3.5). Catalysed by pyridoxamine 5'-phosphate oxidase: Rhom172_0168.
